One subsystem of P2_C2 (Mvgnu/glyclact), a genome-scale metabolic model of an organism or community that the file does not name: 24 reactions and 37 genes.
The model file names no subsystems; reactions are grouped by the subsystem or pathway that their identifiers have in BiGG, VMH, KEGG or MetaCyc, so a group may be only a fragment of its pathway.

- D-Glycerate 2-phosphate <=> H2O + Phosphoenolpyruvate in the cytosol. Enolase (EC 4.2.1.11), encoded by IIHBOHIA_00726. Rhea 10164, 10165; KEGG R00658; MetaNetX MNXR97932.
- ADP + H+ + Phosphoenolpyruvate => ATP + Pyruvate in the cytosol. Pyruvate kinase (EC 2.7.1.40), encoded by IIHBOHIA_01365 or IIHBOHIA_03923. Rhea 18157, 18158; KEGG R00200; MetaNetX MNXR103371.
- L-Lactate + NAD+ <=> H+ + NADH + Pyruvate in the cytosol. L-lactate dehydrogenase (EC 1.1.1.27), encoded by IIHBOHIA_02438 or IIHBOHIA_02733. Rhea 23444, 23445; KEGG R00703; MetaNetX MNXR101040.
- CoA + NAD+ + Pyruvate => Acetyl-CoA + CO2 + NADH in the cytosol. Pyruvate dehydrogenase (EC 1.2.1.51, 1.2.4.1, 1.8.1.4, 2.3.1.12), encoded by IIHBOHIA_03964 or (IIHBOHIA_00184 and IIHBOHIA_01432) or (IIHBOHIA_00184 and IIHBOHIA_03964) or (IIHBOHIA_01371 and IIHBOHIA_01431) or (IIHBOHIA_01371 and IIHBOHIA_01431 and IIHBOHIA_03177). Rhea 28042, 28043; KEGG R00209; MetaNetX MNXR102425.
- ATP + H2O + Pyruvate => AMP + 2 H+ + Phosphoenolpyruvate + Phosphate in the cytosol. Phosphoenolpyruvate synthase (EC 2.7.9.2), encoded by IIHBOHIA_02551. Rhea 11364, 11365; KEGG R00199; MetaNetX MNXR103140.
- D-Glucose 1-phosphate + H2O => D-Glucose + Phosphate in the cytosol. Glucose-1-phosphatase (EC 3.1.3.10), encoded by IIHBOHIA_01931 or IIHBOHIA_02960. Rhea 19933, 19934; KEGG R00304; MetaNetX MNXR99844.
- ATP + D-Glucose => ADP + D-Glucose 6-phosphate + H+ in the cytosol. Hexokinase (D-glucose:ATP) (EC 2.7.1.1, 2.7.1.2), encoded by IIHBOHIA_01192 or IIHBOHIA_01282 or IIHBOHIA_01396 or IIHBOHIA_01474. Rhea 17825, 17826; KEGG R00299; MetaNetX MNXR100612.
- D-Glucose 6-phosphate <=> Alpha-D-glucose 6 phosphate in the cytosol. G6PI2_2, no gene assigned.
- D-Glucose 6-phosphate + H2O => D-Glucose + Phosphate in the cytosol. Glucose-6-phosphate phosphatase (EC 3.1.3.58, 3.1.3.9), encoded by IIHBOHIA_01396 or IIHBOHIA_01711 or IIHBOHIA_01931. Rhea 16689, 16690; KEGG R00303; MetaNetX MNXR99912.
- D-Glucose 6-phosphate <=> D-Fructose 6-phosphate in the cytosol. Glucose-6-phosphate isomerase (EC 5.3.1.9), encoded by IIHBOHIA_00299. MetaNetX MNXR102535.
- ATP + D-Fructose 6-phosphate => ADP + D-Fructose 1,6-bisphosphate + H+ in the cytosol. Phosphofructokinase (EC 2.7.1.11), encoded by IIHBOHIA_01477 or IIHBOHIA_02465 or (IIHBOHIA_02465 and IIHBOHIA_03310). Rhea 16109, 16110; MetaNetX MNXR102507.
- D-Fructose 1,6-bisphosphate <=> Dihydroxyacetone phosphate + Glyceraldehyde 3-phosphate in the cytosol. Fructose-bisphosphate aldolase (EC 4.1.2.13), encoded by IIHBOHIA_03309 or IIHBOHIA_03725. Rhea 14729, 14730; KEGG R01068; MetaNetX MNXR99459.
- Dihydroxyacetone phosphate <=> Glyceraldehyde 3-phosphate in the cytosol. Triose-phosphate isomerase (EC 5.3.1.1), encoded by IIHBOHIA_02485 or IIHBOHIA_02486. Rhea 18585, 18586; KEGG R01015; MetaNetX MNXR104918.
- Glyceraldehyde 3-phosphate + NAD+ + Phosphate <=> 3-Phospho-D-glyceroyl phosphate + H+ + NADH in the cytosol. Glyceraldehyde-3-phosphate dehydrogenase (EC 1.2.1.12, 1.2.1.59), encoded by IIHBOHIA_02484. Rhea 10300, 10301; KEGG R01061; MetaNetX MNXR100040.
- 3-Phospho-D-glycerate + ATP <=> 3-Phospho-D-glyceroyl phosphate + ADP in the cytosol. Phosphoglycerate kinase (EC 2.7.2.3), encoded by IIHBOHIA_02485. Rhea 14801, 14802; KEGG R01512; MetaNetX MNXR102538.
- D-Fructose 1,6-bisphosphate + H2O => D-Fructose 6-phosphate + Phosphate in the cytosol. Fructose-bisphosphatase (EC 3.1.3.11), encoded by IIHBOHIA_00904 or IIHBOHIA_02960. Rhea 11064, 11065; MetaNetX MNXR99465.
- D-Fructose 1,6-bisphosphate + H+ + Phosphate => D-Fructose 6-phosphate + Diphosphate in the cytosol. Phosphofructokinase (ppi-dependent (EC 2.7.1.90), encoded by IIHBOHIA_01477. Rhea 13613, 13614; MetaNetX MNXR102512.
- Dihydrolipolprotein H2S2X + NAD+ => H+ + Lipoylprotein S2X + NADH in the cytosol. Glycine-cleavage complex (EC 1.8.1.4), encoded by IIHBOHIA_01139 or IIHBOHIA_03964. KEGG R03815; MetaNetX MNXR100069.
- ATP + D-Glucose 1-phosphate + H+ => ADPglucose + Diphosphate in the cytosol. Glucose-1-phosphate adenylyltransferase (EC 2.7.7.27), encoded by IIHBOHIA_03454. Rhea 12120, 12121; KEGG R00948; MetaNetX MNXR100243.
- ATP + Alpha D-glucose => ADP + Alpha-D-glucose 6 phosphate + H+ in the cytosol. Glucokinase/hexokinase (glc-A), encoded by IIHBOHIA_01474.
- GTP + Oxaloacetate => CO2 + GDP + Phosphoenolpyruvate in the cytosol. Phosphoenolpyruvate carboxykinase (GTP) (EC 4.1.1.32), encoded by IIHBOHIA_01811. Rhea 10388, 10389; KEGG R00431; MetaNetX MNXR102487.
- D-Glycerate 2-phosphate <=> 3-Phospho-D-glycerate in the cytosol. Phosphoglycerate mutase (EC 5.4.2.1, 5.4.2.11, 5.4.2.12), encoded by IIHBOHIA_00508 or IIHBOHIA_01236 or IIHBOHIA_01925 or IIHBOHIA_02243. Rhea 15901, 15902; KEGG R01518; MetaNetX MNXR102547.
- Glycogen C6H10O5 => Branching glycogen in the cytosol. 1,4-alpha-glucan branching enzyme (glycogen -> bglycogen) (EC 2.4.1.18), no gene assigned. MetaNetX MNXR100155.
- Branching glycogen => Glycogen C6H10O5 in the cytosol. Glycogen debranching enzyme (bglycogen -> glycogen) (EC 2.4.1.18), encoded by IIHBOHIA_03798. MetaNetX MNXR100155.

Subsystem: Glycolysis / Gluconeogenesis